Mycoplasma_genitalium_G37_[WGS]_SEED_model (yw595/SEED): Nicotinate and nicotinamide metabolism
Organism: Mycoplasmoides genitalium G37
8 reactions and 6 genes.
The model file names no subsystems; reactions are grouped by the subsystem or pathway that their identifiers have in BiGG, VMH, KEGG or MetaCyc, so a group may be only a fragment of its pathway.

1. ATP:nicotinamide-nucleotide adenylyltransferase, EC 2.7.7.18
   ATP + Nicotinate ribonucleotide ⇌ PPi + Deamido-NAD  (cytosol)
   Genes: peg.320

2. Deamino-NAD+:ammonia ligase (AMP-forming), EC 6.3.1.5, 6.3.5.1
   ATP + NH3 + Deamido-NAD → NAD + PPi + AMP  (cytosol)
   Genes: peg.582

3. N-Ribosylnicotinamide:orthophosphate ribosyltransferase, EC 2.4.2.1
   Phosphate + N-Ribosylnicotinamide ⇌ Nicotinamide + Ribose 1-phosphate  (cytosol)
   Genes: peg.224

4. Nicotinamide-nucleotide:pyrophosphate, EC 2.4.2.12
   PPi + Nicotinamide ribonucleotide ⇌ H+ + PRPP + Nicotinamide  (cytosol)
   Genes: peg.203

5. Nicotinate D-ribonucleoside:orthophosphate ribosyltransferase, EC 2.4.2.1
   Phosphate + Nicotinate D-ribonucleoside ⇌ Niacin + Ribose 1-phosphate  (cytosol)
   Genes: peg.224

6. ATP:NAD+ 2'-phosphotransferase, EC 2.7.1.23
   ATP + NAD ⇌ NADP + ADP  (cytosol)
   Genes: peg.182

7. rxn02401, EC 2.7.1.-
   ADP + Nicotinate ribonucleotide ⇌ ATP + Nicotinate D-ribonucleoside  (cytosol)
   Genes: AUTOCOMPLETION

8. ATP:N-ribosylnicotinamide 5'-phosphotransferase, EC 2.7.1.22
   ATP + N-Ribosylnicotinamide ⇌ ADP + Nicotinamide ribonucleotide  (cytosol)
   Genes: AUTOCOMPLETION

Genes: peg.203, peg.224, peg.582, peg.320, peg.182, AUTOCOMPLETION